Pathway: Biosynthesis of amino acids - Pseudoalteromonas distincta
KEGG pathway pdv01230
Organism: Pseudoalteromonas distincta (Prokaryotes > Bacteria > other Gammaproteobacteria > Pseudoalteromonas)
Projected from a reference pathway through KEGG orthologs, so not all of it need apply to this organism.
Class: Pathway map

Valine/isoleucine biosynthesis, pyruvate => valine / 2-oxobutanoate => isoleucine (module M00019, complete in this genome)
1) Pyruvate => (S)-2-Acetolactate. (S)-2-Acetolactate + CO2 <=> 2 Pyruvate (R00226, EC 2.2.1.6). Catalysed by acetolactate synthase I/II/III large subunit: FFU37_00295, FFU37_16880; acetolactate synthase I/III small subunit: ilvN (FFU37_16875); acetolactate synthase II small subunit: ilvM (FFU37_00300).
2) (S)-2-Acetolactate <=> 3-Hydroxy-3-methyl-2-oxobutanoic acid (R05071, EC 1.1.1.86). Catalysed by ketol-acid reductoisomerase: ilvC (FFU37_03480).
3) 3-Hydroxy-3-methyl-2-oxobutanoic acid => (R)-2,3-Dihydroxy-3-methylbutanoate. (R)-2,3-Dihydroxy-3-methylbutanoate + NADP+ <=> 3-Hydroxy-3-methyl-2-oxobutanoic acid + NADPH + H+ (R04440, EC 1.1.1.86). Catalysed by ketol-acid reductoisomerase: ilvC.
* Alternative to steps 2-3: (S)-2-Acetolactate => (R)-2,3-Dihydroxy-3-methylbutanoate. (R)-2,3-Dihydroxy-3-methylbutanoate + NADP+ <=> (S)-2-Acetolactate + NADPH + H+ (R04439, EC 1.1.1.86). Catalysed by ketol-acid reductoisomerase: ilvC.
4) (R)-2,3-Dihydroxy-3-methylbutanoate => 3-Methyl-2-oxobutanoic acid. (R)-2,3-Dihydroxy-3-methylbutanoate <=> 3-Methyl-2-oxobutanoic acid + H2O (R04441, EC 4.2.1.9). Catalysed by dihydroxy-acid dehydratase: ilvD (FFU37_00305).
5) 3-Methyl-2-oxobutanoic acid <=> L-Valine. L-Valine + 2-Oxoglutarate <=> 3-Methyl-2-oxobutanoic acid + L-Glutamate (R01214, EC 2.6.1.42). Catalysed by branched-chain amino acid aminotransferase: FFU37_08260.
6) New starting compound: 2-Oxobutanoate => (S)-2-Aceto-2-hydroxybutanoate. Pyruvate + 2-Oxobutanoate <=> (S)-2-Aceto-2-hydroxybutanoate + CO2 (R08648, EC 2.2.1.6). Catalysed by acetolactate synthase I/II/III large subunit: FFU37_00295, FFU37_16880; acetolactate synthase I/III small subunit: ilvN; acetolactate synthase II small subunit: ilvM.
7) (S)-2-Aceto-2-hydroxybutanoate <=> (R)-3-Hydroxy-3-methyl-2-oxopentanoate (R05069, EC 1.1.1.86). Catalysed by ketol-acid reductoisomerase: ilvC.
8) (R)-3-Hydroxy-3-methyl-2-oxopentanoate => (R)-2,3-Dihydroxy-3-methylpentanoate. (R)-2,3-Dihydroxy-3-methylpentanoate + NADP+ <=> (R)-3-Hydroxy-3-methyl-2-oxopentanoate + NADPH + H+ (R05068, EC 1.1.1.86). Catalysed by ketol-acid reductoisomerase: ilvC.
9) (R)-2,3-Dihydroxy-3-methylpentanoate => (S)-3-Methyl-2-oxopentanoic acid. (R)-2,3-Dihydroxy-3-methylpentanoate <=> (S)-3-Methyl-2-oxopentanoic acid + H2O (R05070, EC 4.2.1.9). Catalysed by dihydroxy-acid dehydratase: ilvD.
10) (S)-3-Methyl-2-oxopentanoic acid <=> L-Isoleucine. L-Isoleucine + 2-Oxoglutarate <=> (S)-3-Methyl-2-oxopentanoic acid + L-Glutamate (R02199, EC 2.6.1.42). Catalysed by branched-chain amino acid aminotransferase: FFU37_08260.

Lysine biosynthesis, succinyl-DAP pathway, aspartate => lysine (module M00016, complete in this genome)
1) L-Aspartate => 4-Phospho-L-aspartate. ATP + L-Aspartate <=> ADP + 4-Phospho-L-aspartate (R00480, EC 2.7.2.4). Catalysed by aspartate kinase: lysC (FFU37_08660), FFU37_12570; bifunctional aspartokinase / homoserine dehydrogenase 1: thrA (FFU37_11930); bifunctional aspartokinase / homoserine dehydrogenase 2: FFU37_00540.
2) 4-Phospho-L-aspartate => L-Aspartate 4-semialdehyde. L-Aspartate 4-semialdehyde + Orthophosphate + NADP+ <=> 4-Phospho-L-aspartate + NADPH + H+ (R02291, EC 1.2.1.11). Catalysed by aspartate-semialdehyde dehydrogenase: FFU37_03645, asd (FFU37_17190).
3) L-Aspartate 4-semialdehyde => (2S,4S)-4-Hydroxy-2,3,4,5-tetrahydrodipicolinate. L-Aspartate 4-semialdehyde + Pyruvate <=> (2S,4S)-4-Hydroxy-2,3,4,5-tetrahydrodipicolinate + H2O (R10147, EC 4.3.3.7). Catalysed by 4-hydroxy-tetrahydrodipicolinate synthase: FFU37_05035, FFU37_16355, dapA (FFU37_20015).
4) (2S,4S)-4-Hydroxy-2,3,4,5-tetrahydrodipicolinate => 2,3,4,5-Tetrahydrodipicolinate. 2,3,4,5-Tetrahydrodipicolinate + NAD+ + H2O <=> (2S,4S)-4-Hydroxy-2,3,4,5-tetrahydrodipicolinate + NADH + H+ (R04198, EC 1.17.1.8). Catalysed by 4-hydroxy-tetrahydrodipicolinate reductase: dapB (FFU37_08775). Alternatively: 2,3,4,5-Tetrahydrodipicolinate + NADP+ + H2O <=> (2S,4S)-4-Hydroxy-2,3,4,5-tetrahydrodipicolinate + NADPH + H+ (R04199, EC 1.17.1.8). Catalysed by 4-hydroxy-tetrahydrodipicolinate reductase: dapB.
5) 2,3,4,5-Tetrahydrodipicolinate => N-Succinyl-2-L-amino-6-oxoheptanedioate. Succinyl-CoA + 2,3,4,5-Tetrahydrodipicolinate + H2O <=> CoA + N-Succinyl-2-L-amino-6-oxoheptanedioate (R04365, EC 2.3.1.117). Catalysed by 2,3,4,5-tetrahydropyridine-2,6-dicarboxylate N-succinyltransferase: dapD (FFU37_03865), FFU37_16350.
6) N-Succinyl-2-L-amino-6-oxoheptanedioate => N-Succinyl-LL-2,6-diaminoheptanedioate. N-Succinyl-LL-2,6-diaminoheptanedioate + 2-Oxoglutarate <=> N-Succinyl-2-L-amino-6-oxoheptanedioate + L-Glutamate (R04475, EC 2.6.1.17). Catalysed by acetylornithine/N-succinyldiaminopimelate aminotransferase: FFU37_16655, FFU37_20105.
7) N-Succinyl-LL-2,6-diaminoheptanedioate => LL-2,6-Diaminoheptanedioate. N-Succinyl-LL-2,6-diaminoheptanedioate + H2O <=> Succinate + LL-2,6-Diaminoheptanedioate (R02734, EC 3.5.1.18). Catalysed by succinyl-diaminopimelate desuccinylase: dapE (FFU37_05770).
8) LL-2,6-Diaminoheptanedioate <=> meso-2,6-Diaminoheptanedioate (R02735, EC 5.1.1.7). Catalysed by diaminopimelate epimerase: dapF (FFU37_14895).
9) meso-2,6-Diaminoheptanedioate => L-Lysine. meso-2,6-Diaminoheptanedioate <=> L-Lysine + CO2 (R00451, EC 4.1.1.20). Catalysed by diaminopimelate decarboxylase: lysA (FFU37_14890), FFU37_16345.

Methionine biosynthesis, aspartate => homoserine => methionine (module M00017, complete in this genome)
1) L-Aspartate => 4-Phospho-L-aspartate. Reaction R00480 (lysC, FFU37_12570, thrA, FFU37_00540), as in step 1 of module M00016.
2) 4-Phospho-L-aspartate => L-Aspartate 4-semialdehyde. Reaction R02291 (FFU37_03645, asd), as in step 2 of module M00016.
3) L-Aspartate 4-semialdehyde => L-Homoserine. L-Homoserine + NAD+ <=> L-Aspartate 4-semialdehyde + NADH + H+ (R01773, EC 1.1.1.3). Catalysed by bifunctional aspartokinase / homoserine dehydrogenase 1: thrA; bifunctional aspartokinase / homoserine dehydrogenase 2: FFU37_00540. Alternatively: L-Homoserine + NADP+ <=> L-Aspartate 4-semialdehyde + NADPH + H+ (R01775, EC 1.1.1.3). Catalysed by bifunctional aspartokinase / homoserine dehydrogenase 1: thrA; bifunctional aspartokinase / homoserine dehydrogenase 2: FFU37_00540.
4) L-Homoserine => O-Succinyl-L-homoserine. Succinyl-CoA + L-Homoserine <=> CoA + O-Succinyl-L-homoserine (R01777, EC 2.3.1.46). Catalysed by homoserine O-acetyltransferase/O-succinyltransferase: FFU37_15880; homoserine O-succinyltransferase/O-acetyltransferase: metA (FFU37_11070).
5) O-Succinyl-L-homoserine => L-Cystathionine. O-Succinyl-L-homoserine + L-Cysteine <=> L-Cystathionine + Succinate (R03260, EC 2.5.1.48). Catalysed by cystathionine gamma-synthase: metB (FFU37_00535).
6) From the product of step 3: L-Homoserine => O-Phospho-L-homoserine. ATP + L-Homoserine <=> ADP + O-Phospho-L-homoserine (R01771, EC 2.7.1.39). Catalysed by homoserine kinase: thrB (FFU37_11925).
7) O-Phospho-L-homoserine => L-Cystathionine. Reaction R13363. No gene is listed for this step.
8) L-Cystathionine => L-Homocysteine. L-Cystathionine + H2O <=> L-Homocysteine + Ammonia + Pyruvate (R01286, EC 4.4.1.13). Catalysed by cysteine-S-conjugate beta-lyase: FFU37_04475.
9) L-Homocysteine => L-Methionine. 5-Methyltetrahydrofolate + L-Homocysteine <=> Tetrahydrofolate + L-Methionine (R00946, EC 2.1.1.13). Catalysed by 5-methyltetrahydrofolate--homocysteine methyltransferase: metH (FFU37_11060), FFU37_11065. Alternatively: 5-Methyltetrahydropteroyltri-L-glutamate + L-Homocysteine <=> Tetrahydropteroyltri-L-glutamate + L-Methionine (R04405, EC 2.1.1.14). Catalysed by 5-methyltetrahydropteroyltriglutamate--homocysteine methyltransferase: FFU37_06570.

Histidine biosynthesis, PRPP => histidine (module M00026, complete in this genome)
1) 5-Phospho-alpha-D-ribose 1-diphosphate => 1-(5-Phospho-D-ribosyl)-ATP. 1-(5-Phospho-D-ribosyl)-ATP + Diphosphate <=> ATP + 5-Phospho-alpha-D-ribose 1-diphosphate (R01071, EC 2.4.2.17). Catalysed by ATP phosphoribosyltransferase: hisG (FFU37_17000).
2) 1-(5-Phospho-D-ribosyl)-ATP => Phosphoribosyl-AMP. 1-(5-Phospho-D-ribosyl)-ATP + H2O <=> Phosphoribosyl-AMP + Diphosphate (R04035, EC 3.6.1.31). Catalysed by phosphoribosyl-AMP cyclohydrolase / phosphoribosyl-ATP pyrophosphohydrolase: FFU37_16965.
3) Phosphoribosyl-AMP => 5-(5-Phospho-D-ribosylaminoformimino)-1-(5-phosphoribosyl)-imidazole-4-carboxamide. Phosphoribosyl-AMP + H2O <=> 5-(5-Phospho-D-ribosylaminoformimino)-1-(5-phosphoribosyl)-imidazole-4-carboxamide (R04037, EC 3.5.4.19). Catalysed by phosphoribosyl-AMP cyclohydrolase / phosphoribosyl-ATP pyrophosphohydrolase: FFU37_16965.
4) 5-(5-Phospho-D-ribosylaminoformimino)-1-(5-phosphoribosyl)-imidazole-4-carboxamide <=> N-(5'-Phospho-D-1'-ribulosylformimino)-5-amino-1-(5''-phospho-D-ribosyl)-4-imidazolecarboxamide (R04640, EC 5.3.1.16). Catalysed by phosphoribosylformimino-5-aminoimidazole carboxamide ribotide isomerase: FFU37_16975.
5) N-(5'-Phospho-D-1'-ribulosylformimino)-5-amino-1-(5''-phospho-D-ribosyl)-4-imidazolecarboxamide => D-erythro-1-(Imidazol-4-yl)glycerol 3-phosphate. N-(5'-Phospho-D-1'-ribulosylformimino)-5-amino-1-(5''-phospho-D-ribosyl)-4-imidazolecarboxamide + L-Glutamine <=> D-erythro-1-(Imidazol-4-yl)glycerol 3-phosphate + 1-(5'-Phosphoribosyl)-5-amino-4-imidazolecarboxamide + L-Glutamate (R04558, EC 4.3.2.10). Catalysed by imidazole glycerol-phosphate synthase subunit HisF: hisF (FFU37_16970); imidazole glycerol-phosphate synthase subunit HisH: hisH (FFU37_16980).
6) D-erythro-1-(Imidazol-4-yl)glycerol 3-phosphate => 3-(Imidazol-4-yl)-2-oxopropyl phosphate. D-erythro-1-(Imidazol-4-yl)glycerol 3-phosphate <=> 3-(Imidazol-4-yl)-2-oxopropyl phosphate + H2O (R03457, EC 4.2.1.19). Catalysed by imidazoleglycerol-phosphate dehydratase / histidinol-phosphatase: hisB (FFU37_16985).
7) 3-(Imidazol-4-yl)-2-oxopropyl phosphate => L-Histidinol phosphate. L-Histidinol phosphate + 2-Oxoglutarate <=> 3-(Imidazol-4-yl)-2-oxopropyl phosphate + L-Glutamate (R03243, EC 2.6.1.9). Catalysed by histidinol-phosphate aminotransferase: hisC (FFU37_16990).
8) L-Histidinol phosphate => L-Histidinol. L-Histidinol phosphate + H2O <=> L-Histidinol + Orthophosphate (R03013, EC 3.1.3.15). Catalysed by imidazoleglycerol-phosphate dehydratase / histidinol-phosphatase: hisB.
9) L-Histidinol => L-Histidinal. L-Histidinol + NAD+ <=> L-Histidinal + NADH + H+ (R03012, EC 1.1.1.23). Catalysed by histidinol dehydrogenase: hisD (FFU37_16995).
10) L-Histidinal => L-Histidine. L-Histidinal + H2O + NAD+ <=> L-Histidine + NADH + H+ (R01163, EC 1.1.1.23). Catalysed by histidinol dehydrogenase: hisD.

Shikimate pathway, phosphoenolpyruvate + erythrose-4P => chorismate (module M00022, complete in this genome)
1) Phosphoenolpyruvate + D-Erythrose 4-phosphate => 2-Dehydro-3-deoxy-D-arabino-heptonate 7-phosphate. Phosphoenolpyruvate + D-Erythrose 4-phosphate + H2O <=> 2-Dehydro-3-deoxy-D-arabino-heptonate 7-phosphate + Orthophosphate (R01826, EC 2.5.1.54). Catalysed by 3-deoxy-7-phosphoheptulonate synthase: FFU37_17335.
2) 2-Dehydro-3-deoxy-D-arabino-heptonate 7-phosphate => 3-Dehydroquinate. 2-Dehydro-3-deoxy-D-arabino-heptonate 7-phosphate <=> 3-Dehydroquinate + Orthophosphate (R03083, EC 4.2.3.4). Catalysed by 3-dehydroquinate synthase: aroB (FFU37_00580).
3) 3-Dehydroquinate => 3-Dehydroshikimate. 3-Dehydroquinate <=> 3-Dehydroshikimate + H2O (R03084, EC 4.2.1.10). Catalysed by 3-dehydroquinate dehydratase II: aroQ (FFU37_16555).
4) 3-Dehydroshikimate => Shikimate. Shikimate + NADP+ <=> 3-Dehydroshikimate + NADPH + H+ (R02413, EC 1.1.1.25). Catalysed by shikimate dehydrogenase: aroE (FFU37_15595).
5) Shikimate => Shikimate 3-phosphate. ATP + Shikimate <=> ADP + Shikimate 3-phosphate (R02412, EC 2.7.1.71). Catalysed by shikimate kinase: aroK (FFU37_00575).
6) Shikimate 3-phosphate => 5-O-(1-Carboxyvinyl)-3-phosphoshikimate. Phosphoenolpyruvate + Shikimate 3-phosphate <=> Orthophosphate + 5-O-(1-Carboxyvinyl)-3-phosphoshikimate (R03460, EC 2.5.1.19). Catalysed by 3-phosphoshikimate 1-carboxyvinyltransferase: aroA (FFU37_06310).
7) 5-O-(1-Carboxyvinyl)-3-phosphoshikimate => Chorismate. 5-O-(1-Carboxyvinyl)-3-phosphoshikimate <=> Chorismate + Orthophosphate (R01714, EC 4.2.3.5). Catalysed by chorismate synthase: aroC (FFU37_10250).

Tryptophan biosynthesis, chorismate => tryptophan (module M00023, complete in this genome)
1) Chorismate => Anthranilate. Chorismate + Ammonia <=> Anthranilate + Pyruvate + H2O (R00985, EC 4.1.3.27). Catalysed by anthranilate synthase component I: FFU37_05585; anthranilate synthase component II: FFU37_05580, FFU37_16645. Alternatively: Chorismate + L-Glutamine <=> Anthranilate + Pyruvate + L-Glutamate (R00986, EC 4.1.3.27). Catalysed by anthranilate synthase component I: FFU37_05585; anthranilate synthase component II: FFU37_05580, FFU37_16645.
2) Anthranilate => N-(5-Phospho-D-ribosyl)anthranilate. N-(5-Phospho-D-ribosyl)anthranilate + Diphosphate <=> Anthranilate + 5-Phospho-alpha-D-ribose 1-diphosphate (R01073, EC 2.4.2.18). Catalysed by anthranilate phosphoribosyltransferase: trpD (FFU37_05575).
3) N-(5-Phospho-D-ribosyl)anthranilate <=> 1-(2-Carboxyphenylamino)-1-deoxy-D-ribulose 5-phosphate (R03509, EC 5.3.1.24). Catalysed by indole-3-glycerol phosphate synthase / phosphoribosylanthranilate isomerase: trpCF (FFU37_05570).
4) 1-(2-Carboxyphenylamino)-1-deoxy-D-ribulose 5-phosphate => Indoleglycerol phosphate. 1-(2-Carboxyphenylamino)-1-deoxy-D-ribulose 5-phosphate <=> Indoleglycerol phosphate + CO2 + H2O (R03508, EC 4.1.1.48). Catalysed by indole-3-glycerol phosphate synthase / phosphoribosylanthranilate isomerase: trpCF.
5) Indoleglycerol phosphate => L-Tryptophan. L-Serine + Indoleglycerol phosphate <=> L-Tryptophan + D-Glyceraldehyde 3-phosphate + H2O (R02722, EC 4.2.1.20). Catalysed by tryptophan synthase alpha chain: trpA (FFU37_05560); tryptophan synthase beta chain: trpB (FFU37_05565).

Glycolysis, core module involving three-carbon compounds (module M00002, complete in this genome)
1) Glycerone phosphate <=> D-Glyceraldehyde 3-phosphate. D-Glyceraldehyde 3-phosphate <=> Glycerone phosphate (R01015, EC 5.3.1.1). Catalysed by triosephosphate isomerase (TIM): FFU37_03600.
2) D-Glyceraldehyde 3-phosphate <=> 3-Phospho-D-glyceroyl phosphate. D-Glyceraldehyde 3-phosphate + Orthophosphate + NAD+ <=> 3-Phospho-D-glyceroyl phosphate + NADH + H+ (R01061, EC 1.2.1.12). Catalysed by glyceraldehyde 3-phosphate dehydrogenase (phosphorylating): FFU37_04635, gap (FFU37_05945).
3) 3-Phospho-D-glyceroyl phosphate <=> 3-Phospho-D-glycerate. ATP + 3-Phospho-D-glycerate <=> ADP + 3-Phospho-D-glyceroyl phosphate (R01512, EC 2.7.2.3). Catalysed by phosphoglycerate kinase: FFU37_12030.
4) 3-Phospho-D-glycerate <=> 2-Phospho-D-glycerate. 2-Phospho-D-glycerate <=> 3-Phospho-D-glycerate (R01518, EC 5.4.2.12). Catalysed by 2,3-bisphosphoglycerate-independent phosphoglycerate mutase: gpmM (FFU37_13500).
5) 2-Phospho-D-glycerate <=> Phosphoenolpyruvate. 2-Phospho-D-glycerate <=> Phosphoenolpyruvate + H2O (R00658, EC 4.2.1.11). Catalysed by enolase 1/2/3: FFU37_02875.
6) Phosphoenolpyruvate => Pyruvate. ATP + Pyruvate <=> ADP + Phosphoenolpyruvate (R00200, EC 2.7.1.40). Catalysed by pyruvate kinase: pyk (FFU37_06165).

Ornithine biosynthesis, glutamate => ornithine (module M00028, complete in this genome)
1) L-Glutamate => N-Acetyl-L-glutamate. Acetyl-CoA + L-Glutamate <=> CoA + N-Acetyl-L-glutamate (R00259, EC 2.3.1.1). Catalysed by argininosuccinate lyase / amino-acid N-acetyltransferase: argH (FFU37_02590).
2) N-Acetyl-L-glutamate => N-Acetyl-L-glutamate 5-phosphate. ATP + N-Acetyl-L-glutamate <=> ADP + N-Acetyl-L-glutamate 5-phosphate (R02649, EC 2.7.2.8). Catalysed by acetylglutamate kinase: argB (FFU37_02575).
3) N-Acetyl-L-glutamate 5-phosphate => N-Acetyl-L-glutamate 5-semialdehyde. N-Acetyl-L-glutamate 5-semialdehyde + Orthophosphate + NADP+ <=> N-Acetyl-L-glutamate 5-phosphate + NADPH + H+ (R03443, EC 1.2.1.38). Catalysed by N-acetyl-gamma-glutamyl-phosphate reductase: argC (FFU37_02570).
4) N-Acetyl-L-glutamate 5-semialdehyde => N-Acetylornithine. N-Acetylornithine + 2-Oxoglutarate <=> N-Acetyl-L-glutamate 5-semialdehyde + L-Glutamate (R02283, EC 2.6.1.11). Catalysed by acetylornithine/N-succinyldiaminopimelate aminotransferase: FFU37_16655, FFU37_20105.
5) N-Acetylornithine => L-Ornithine. N-Acetylornithine + H2O <=> Acetate + L-Ornithine (R00669, EC 3.5.1.16). Catalysed by acetylornithine deacetylase: argE (FFU37_02565).

Pentose phosphate pathway, non-oxidative phase, fructose-6P => ribose-5P (module M00007, complete in this genome)
1) D-Fructose 6-phosphate + D-Glyceraldehyde 3-phosphate <=> D-Erythrose 4-phosphate + D-Xylulose 5-phosphate (R01067, EC 2.2.1.1). Catalysed by transketolase: tkt (FFU37_07845), tkt (FFU37_11555).
2) D-Erythrose 4-phosphate + D-Fructose 6-phosphate <=> Sedoheptulose 7-phosphate + D-Glyceraldehyde 3-phosphate. Sedoheptulose 7-phosphate + D-Glyceraldehyde 3-phosphate <=> D-Erythrose 4-phosphate + D-Fructose 6-phosphate (R08575, EC 2.2.1.2). Catalysed by transaldolase: tal (FFU37_07840), tal (FFU37_12760).
3) Sedoheptulose 7-phosphate + D-Glyceraldehyde 3-phosphate <=> D-Ribose 5-phosphate + D-Xylulose 5-phosphate (R01641, EC 2.2.1.1). Catalysed by transketolase: tkt.
4) D-Xylulose 5-phosphate <=> D-Ribulose 5-phosphate. D-Ribulose 5-phosphate <=> D-Xylulose 5-phosphate (R01529, EC 5.1.3.1). Catalysed by ribulose-phosphate 3-epimerase: FFU37_00605.
5) D-Ribulose 5-phosphate <=> D-Ribose 5-phosphate. D-Ribose 5-phosphate <=> D-Ribulose 5-phosphate (R01056, EC 5.3.1.6). Catalysed by ribose 5-phosphate isomerase A: rpiA (FFU37_11575).

Citrate cycle, first carbon oxidation, oxaloacetate => 2-oxoglutarate (module M00010, complete in this genome)
1) Oxaloacetate + Acetyl-CoA => Citrate. Citrate + CoA <=> Acetyl-CoA + H2O + Oxaloacetate (R00351, EC 2.3.3.1, 2.3.3.5). Catalysed by citrate synthase: FFU37_07270; 2-methylcitrate synthase: prpC (FFU37_05510).
2) Citrate => Isocitrate. Citrate <=> cis-Aconitate + H2O (R01325, EC 4.2.1.3). Catalysed by aconitate hydratase 2 / 2-methylisocitrate dehydratase: acnB (FFU37_16375); aconitate hydratase A / 2-methylisocitrate dehydratase: acnA (FFU37_16245). Then: Isocitrate <=> cis-Aconitate + H2O (R01900, EC 4.2.1.3). Catalysed by aconitate hydratase 2 / 2-methylisocitrate dehydratase: acnB; aconitate hydratase A / 2-methylisocitrate dehydratase: acnA. Alternatively: Citrate <=> Isocitrate (R01324, EC 4.2.1.3). Catalysed by aconitate hydratase 2 / 2-methylisocitrate dehydratase: acnB; aconitate hydratase A / 2-methylisocitrate dehydratase: acnA.
3) Isocitrate => 2-Oxoglutarate. Isocitrate + NADP+ <=> Oxalosuccinate + NADPH + H+ (R01899, EC 1.1.1.42). Catalysed by isocitrate dehydrogenase: FFU37_05630, FFU37_07705. Then: Oxalosuccinate <=> 2-Oxoglutarate + CO2 (R00268, EC 1.1.1.42). Catalysed by isocitrate dehydrogenase: FFU37_05630, FFU37_07705. Alternatively: Isocitrate + NADP+ <=> 2-Oxoglutarate + CO2 + NADPH + H+ (R00267, EC 1.1.1.42). Catalysed by isocitrate dehydrogenase: FFU37_05630, FFU37_07705. Alternatively: Isocitrate + NAD+ <=> 2-Oxoglutarate + CO2 + NADH + H+ (R00709, EC 1.1.1.41). Catalysed by isocitrate dehydrogenase (NAD+): FFU37_16890.

Serine biosynthesis, glycerate-3P => serine (module M00020, complete in this genome)
1) 3-Phospho-D-glycerate <=> 3-Phosphonooxypyruvate. 3-Phospho-D-glycerate + NAD+ <=> 3-Phosphonooxypyruvate + NADH + H+ (R01513, EC 1.1.1.95). Catalysed by D-3-phosphoglycerate dehydrogenase / 2-oxoglutarate reductase: serA (FFU37_11580).
2) 3-Phosphonooxypyruvate <=> O-Phospho-L-serine. O-Phospho-L-serine + 2-Oxoglutarate <=> 3-Phosphonooxypyruvate + L-Glutamate (R04173, EC 2.6.1.52). Catalysed by phosphoserine aminotransferase: serC (FFU37_06305).
3) O-Phospho-L-serine => L-Serine. O-Phospho-L-serine + H2O <=> L-Serine + Orthophosphate (R00582, EC 3.1.3.3). Catalysed by phosphoserine phosphatase: serB (FFU37_02545).

Proline biosynthesis, glutamate => proline (module M00015, complete in this genome)
1) L-Glutamate => L-Glutamyl 5-phosphate. ATP + L-Glutamate <=> ADP + L-Glutamyl 5-phosphate (R00239, EC 2.7.2.11). Catalysed by glutamate 5-kinase: proB (FFU37_02385), proB (FFU37_13925).
2) L-Glutamyl 5-phosphate => L-Glutamate 5-semialdehyde. L-Glutamate 5-semialdehyde + Orthophosphate + NADP+ <=> L-Glutamyl 5-phosphate + NADPH + H+ (R03313, EC 1.2.1.41). Catalysed by glutamate-5-semialdehyde dehydrogenase: FFU37_13920.
3) L-Glutamate 5-semialdehyde => (S)-1-Pyrroline-5-carboxylate. L-Glutamate 5-semialdehyde <=> (S)-1-Pyrroline-5-carboxylate + H2O (R03314). Non-enzymatic.
4) (S)-1-Pyrroline-5-carboxylate => L-Proline. L-Proline + NADP+ <=> (S)-1-Pyrroline-5-carboxylate + NADPH + H+ (R01251, EC 1.5.1.2). Catalysed by pyrroline-5-carboxylate reductase: FFU37_12985.

Arginine biosynthesis, ornithine => arginine (module M00844, complete in this genome)
1) Carbamoyl phosphate + L-Ornithine => L-Citrulline. Carbamoyl phosphate + L-Ornithine <=> Orthophosphate + L-Citrulline (R01398, EC 2.1.3.3). Catalysed by ornithine carbamoyltransferase: FFU37_02580.
2) L-Citrulline + L-Aspartate => N-(L-Arginino)succinate. ATP + L-Citrulline + L-Aspartate <=> AMP + Diphosphate + N-(L-Arginino)succinate (R01954, EC 6.3.4.5). Catalysed by argininosuccinate synthase: FFU37_02585.
3) N-(L-Arginino)succinate => L-Arginine + Fumarate. N-(L-Arginino)succinate <=> Fumarate + L-Arginine (R01086, EC 4.3.2.1). Catalysed by argininosuccinate lyase / amino-acid N-acetyltransferase: argH.

Cysteine biosynthesis, serine => cysteine (module M00021, complete in this genome)
1) L-Serine => O-Acetyl-L-serine. L-Serine + Acetyl-CoA <=> O-Acetyl-L-serine + CoA (R00586, EC 2.3.1.30). Catalysed by serine O-acetyltransferase: cysE (FFU37_02455).
2) O-Acetyl-L-serine + Hydrogen sulfide => L-Cysteine. O-Acetyl-L-serine + Hydrogen sulfide <=> L-Cysteine + Acetate (R00897, EC 2.5.1.47). Catalysed by cysteine synthase: cysK (FFU37_04515).

Phenylalanine biosynthesis, chorismate => phenylpyruvate => phenylalanine (module M00024, partly present)
1) Chorismate <=> Prephenate (R01715, EC 5.4.99.5). Catalysed by chorismate mutase / prephenate dehydratase: FFU37_10485; chorismate mutase / prephenate dehydrogenase: tyrA (FFU37_10490).
2) Prephenate => Phenylpyruvate. Prephenate <=> Phenylpyruvate + H2O + CO2 (R01373, EC 4.2.1.51). Catalysed by chorismate mutase / prephenate dehydratase: FFU37_10485.
3) Phenylpyruvate => L-Phenylalanine. L-Phenylalanine + 2-Oxoglutarate <=> Phenylpyruvate + L-Glutamate (R00694, EC 2.6.1.1, 2.6.1.9). Catalysed by aspartate aminotransferase: FFU37_10455; histidinol-phosphate aminotransferase: hisC.

Tyrosine biosynthesis, chorismate => HPP => tyrosine (module M00025, partly present)
1) Chorismate => Prephenate. Reaction R01715 (FFU37_10485, tyrA), as in step 1 of module M00024.
2) Prephenate => 3-(4-Hydroxyphenyl)pyruvate. Prephenate + NAD+ <=> 3-(4-Hydroxyphenyl)pyruvate + CO2 + NADH + H+ (R01728, EC 1.3.1.12). Catalysed by chorismate mutase / prephenate dehydrogenase: tyrA.
3) 3-(4-Hydroxyphenyl)pyruvate => L-Tyrosine. L-Tyrosine + 2-Oxoglutarate <=> 3-(4-Hydroxyphenyl)pyruvate + L-Glutamate (R00734, EC 2.6.1.1, 2.6.1.9). Catalysed by aspartate aminotransferase: FFU37_10455; histidinol-phosphate aminotransferase: hisC.

Isoleucine biosynthesis, pyruvate => 2-oxobutanoate (module M00535, partly present)
1) Pyruvate => (R)-2-Methylmalate. Reaction R07399. No gene is listed for this step.
2) (R)-2-Methylmalate => 2-Methylmaleate. (R)-2-Methylmalate <=> 2-Methylmaleate + H2O (R03896, EC 4.2.1.35). Catalysed by 3-isopropylmalate/(R)-2-methylmalate dehydratase large subunit: leuC (FFU37_16195); 3-isopropylmalate/(R)-2-methylmalate dehydratase small subunit: leuD (FFU37_16200).
3) 2-Methylmaleate => D-erythro-3-Methylmalate. 2-Methylmaleate + H2O <=> D-erythro-3-Methylmalate (R03898, EC 4.2.1.35). Catalysed by 3-isopropylmalate/(R)-2-methylmalate dehydratase large subunit: leuC; 3-isopropylmalate/(R)-2-methylmalate dehydratase small subunit: leuD.
4) D-erythro-3-Methylmalate => 2-Oxobutanoate. 2-Oxobutanoate + CO2 + NADH + H+ <=> D-erythro-3-Methylmalate + NAD+ (R00994, EC 1.1.1.85). Catalysed by 3-isopropylmalate dehydrogenase: leuB (FFU37_16190).

Further reactions
* N-Acetyl-L-citrulline => L-Citrulline. N-Acetyl-L-citrulline + H2O <=> Acetate + L-Citrulline (R09107, EC 3.5.1.16). Catalysed by acetylornithine deacetylase: argE.
* L-Threonine => 2-Oxobutanoate. L-Threonine <=> 2-Oxobutanoate + Ammonia (R00996, EC 4.3.1.19). Catalysed by threonine dehydratase: ilvA (FFU37_00310).
* L-Methionine => S-Adenosyl-L-methionine. Orthophosphate + Diphosphate + S-Adenosyl-L-methionine <=> ATP + L-Methionine + H2O (R00177, EC 2.5.1.6). Catalysed by S-adenosylmethionine synthetase: FFU37_11560.
* S-Adenosyl-L-homocysteine => S-Ribosyl-L-homocysteine. S-Adenosyl-L-homocysteine + H2O <=> S-Ribosyl-L-homocysteine + Adenine (R00194, EC 3.2.2.9). Catalysed by adenosylhomocysteine nucleosidase: mtnN (FFU37_12510).
* O-Phospho-L-homoserine => L-Threonine. O-Phospho-L-homoserine + H2O <=> L-Threonine + Orthophosphate (R01466, EC 4.2.3.1). Catalysed by threonine synthase: thrC (FFU37_11920).
* D-Fructose 1,6-bisphosphate <=> D-Glyceraldehyde 3-phosphate. D-Fructose 1,6-bisphosphate <=> Glycerone phosphate + D-Glyceraldehyde 3-phosphate (R01068, EC 4.1.2.13). Catalysed by fructose-bisphosphate aldolase, class II: fbaA (FFU37_09470), FFU37_12025.
* L-Arogenate => L-Phenylalanine. L-Arogenate <=> L-Phenylalanine + H2O + CO2 (R00691, EC 4.2.1.51). Catalysed by chorismate mutase / prephenate dehydratase: FFU37_10485.
* D-Ribose 5-phosphate => 5-Phospho-alpha-D-ribose 1-diphosphate. ATP + D-Ribose 5-phosphate <=> AMP + 5-Phospho-alpha-D-ribose 1-diphosphate (R01049, EC 2.7.6.1). Catalysed by ribose-phosphate pyrophosphokinase: FFU37_09785.
* 3-Methyl-2-oxobutanoic acid => alpha-Isopropylmalate. alpha-Isopropylmalate + CoA <=> Acetyl-CoA + 3-Methyl-2-oxobutanoic acid + H2O (R01213, EC 2.3.3.13). Catalysed by 2-isopropylmalate synthase: leuA (FFU37_16185).
* alpha-Isopropylmalate => (2R,3S)-3-Isopropylmalate. (2R,3S)-3-Isopropylmalate <=> alpha-Isopropylmalate (R10170, EC 4.2.1.33). Catalysed by 3-isopropylmalate/(R)-2-methylmalate dehydratase large subunit: leuC; 3-isopropylmalate/(R)-2-methylmalate dehydratase small subunit: leuD.
* (2R,3S)-3-Isopropylmalate => 4-Methyl-2-oxopentanoate. (2R,3S)-3-Isopropylmalate + NAD+ <=> 4-Methyl-2-oxopentanoate + CO2 + NADH + H+ (R10052, EC 1.1.1.85). Catalysed by 3-isopropylmalate dehydrogenase: leuB.
* L-Aspartate <=> Oxaloacetate. L-Aspartate + 2-Oxoglutarate <=> Oxaloacetate + L-Glutamate (R00355, EC 2.6.1.1). Catalysed by aspartate aminotransferase: FFU37_10455.
* L-Aspartate => L-Asparagine. ATP + L-Aspartate + Ammonia <=> AMP + Diphosphate + L-Asparagine (R00483, EC 6.3.1.1). Catalysed by aspartate--ammonia ligase: FFU37_16460.
* L-Aspartate => L-Asparagine. ATP + L-Aspartate + L-Glutamine + H2O <=> AMP + Diphosphate + L-Asparagine + L-Glutamate (R00578, EC 6.3.5.4). Catalysed by asparagine synthase (glutamine-hydrolysing): FFU37_06395.
* L-Glutamate => L-Glutamine. ATP + L-Glutamate + Ammonia <=> ADP + Orthophosphate + L-Glutamine (R00253, EC 6.3.1.2). Catalysed by glutamine synthetase: FFU37_16285.
* L-Glutamine => L-Glutamate. 2 L-Glutamate + NADP+ <=> L-Glutamine + 2-Oxoglutarate + NADPH + H+ (R00114, EC 1.4.1.13). Catalysed by glutamate synthase (NADPH) large chain: gltB (FFU37_08855); glutamate synthase (NADPH) small chain: FFU37_08850.
* L-Threonine <=> Glycine. L-Threonine <=> Glycine + Acetaldehyde (R00751, EC 4.1.2.48). Catalysed by threonine aldolase: ltaE (FFU37_19420).
* Glycine <=> L-Serine. 5,10-Methylenetetrahydrofolate + Glycine + H2O <=> Tetrahydrofolate + L-Serine (R00945, EC 2.1.2.1). Catalysed by glycine hydroxymethyltransferase: FFU37_11915.
* L-Serine => Pyruvate. L-Serine <=> Pyruvate + Ammonia (R00220, EC 4.3.1.17, 4.3.1.19). Catalysed by L-serine dehydratase: FFU37_09100; threonine dehydratase: ilvA.
* L-Ornithine => L-Proline. L-Ornithine <=> L-Proline + Ammonia (R00671, EC 4.3.1.12). Catalysed by ornithine cyclodeaminase: FFU37_17275.
* 2-Oxoglutarate <=> L-Glutamate. L-Alanine + 2-Oxoglutarate <=> Pyruvate + L-Glutamate (R00258, EC 2.6.1.2). Catalysed by alanine-synthesizing transaminase: FFU37_05720.
* (S)-1-Pyrroline-5-carboxylate => L-Proline. L-Proline + NAD+ <=> (S)-1-Pyrroline-5-carboxylate + NADH + H+ (R01248, EC 1.5.1.2). Catalysed by pyrroline-5-carboxylate reductase: FFU37_12985.
* O-Phospho-L-serine => L-Cysteine. O-Phospho-L-serine + Hydrogen sulfide <=> L-Cysteine + Orthophosphate (R07274, EC 2.5.1.47). Catalysed by cysteine synthase: cysK.
* L-Phenylalanine => L-Tyrosine. Tetrahydrobiopterin + L-Phenylalanine + Oxygen <=> Dihydrobiopterin + L-Tyrosine + H2O (R01795, EC 1.14.16.1). Catalysed by phenylalanine-4-hydroxylase: FFU37_03845.
* L-Histidinol => L-Histidine. L-Histidinol + 2 NAD+ + H2O <=> L-Histidine + 2 NADH + 2 H+ (R01158, EC 1.1.1.23). Catalysed by histidinol dehydrogenase: hisD.
* L-Leucine <=> 4-Methyl-2-oxopentanoate. L-Leucine + 2-Oxoglutarate <=> 4-Methyl-2-oxopentanoate + L-Glutamate (R01090, EC 2.6.1.42). Catalysed by branched-chain amino acid aminotransferase: FFU37_08260.

Modules complete in this genome
* Valine/isoleucine biosynthesis, pyruvate => valine / 2-oxobutanoate => isoleucine (M00019)
* Serine biosynthesis, glycerate-3P => serine (M00020)
* Cysteine biosynthesis, serine => cysteine (M00021)
* Shikimate pathway, phosphoenolpyruvate + erythrose-4P => chorismate (M00022)
* Tryptophan biosynthesis, chorismate => tryptophan (M00023)
* Histidine biosynthesis, PRPP => histidine (M00026)
* Ornithine biosynthesis, glutamate => ornithine (M00028)
* Citrate cycle, first carbon oxidation, oxaloacetate => 2-oxoglutarate (M00010)
* Glycolysis, core module involving three-carbon compounds (M00002)
* PRPP biosynthesis, ribose-5P => PRPP (M00005)
* Pentose phosphate pathway, non-oxidative phase, fructose-6P => ribose-5P (M00007)
* Proline biosynthesis, glutamate => proline (M00015)
* Lysine biosynthesis, succinyl-DAP pathway, aspartate => lysine (M00016)
* Methionine biosynthesis, aspartate => homoserine => methionine (M00017)
* Threonine biosynthesis, aspartate => homoserine => threonine (M00018)
* Isoleucine biosynthesis, threonine => 2-oxobutanoate => isoleucine (M00570)
* Leucine biosynthesis, 2-oxoisovalerate => 2-oxoisocaproate (M00432)
* Arginine biosynthesis, ornithine => arginine (M00844)
